One subsystem of Path2Models BMID000000141898, a genome-scale metabolic model of Rickettsia slovaca str. D-CWPP: 2 reactions and 2 genes.
The model assigns no subsystems; reactions are grouped by the KEGG pathway of their KEGG reaction, so a group may be only a fragment of its pathway. Arrows are two-way because the pipeline did not curate directions.

1. 1D-myo-Inositol 3-phosphate phosphohydrolase, EC 3.1.3.25
   H2O + 1D-myo-inositol 3-phosphate(2-) <-> myo-inositol + phosphate  (intracellular)
   Genes: MC3_01865
   KEGG R01187

2. dTDP-6-deoxy-L-talose:NADP+ 4-oxidoreductase, EC 1.1.1.133, 1.1.1.134
   H(+) + dTDP-4-dehydro-6-deoxy-L-mannose(2-) + NADPH <-> NADP(+) + dTDP-6-deoxy-beta-L-mannose  (intracellular)
   Genes: MC3_02610
   KEGG R02776, R02777

Subsystem: Streptomycin biosynthesis